alpha-Linolenic acid metabolism in Mycobacterium kyorinense
Subsystem of 487514.18 (emmamglass/ProbioticsAndWomensHealth), a genome-scale metabolic model of Mycobacterium kyorinense. It holds 7 reactions and 9 genes.
The model file names no subsystems; reactions are grouped by the subsystem or pathway that their identifiers have in BiGG, VMH, KEGG or MetaCyc, so a group may be only a fragment of its pathway.
Identifiers like syg:sync_1445 are KEGG genes, often of other species, which seem to stand in for this genome's matching genes.

1. S-adenosyl-L-methionine:jasmonate O-methyltransferase (rxn04012_c), EC 2.1.1.141
   Jasmonate + S-Adenosyl-L-methionine <=> Methyl jasmonate + S-Adenosyl-homocysteine  (cytosol)
   Genes: syg:sync_1445

2. rxn07689 (rxn07689_c), EC 2.3.1.16
   (+)-7-Isojasmonic acid CoA + Acetyl-CoA <=> 3-Oxo-OPC4-CoA + CoA  (cytosol)
   Genes: mnv:MNVI_10280 or mjd:JDM601_2546 or mia:OCU_11800 or mpa:MAP_2897c or mxe:MYXE_07010 or mxe:MYXE_10810

3. rxn07681 (rxn07681_c), EC 2.3.1.16
   OPC6-CoA + Acetyl-CoA <=> 3-Oxo-OPC8-CoA + CoA  (cytosol)
   Genes: mnv:MNVI_10280 or mjd:JDM601_2546 or mia:OCU_11800 or mpa:MAP_2897c or mxe:MYXE_07010 or mxe:MYXE_10810

4. rxn07685 (rxn07685_c), EC 2.3.1.16
   OPC4-CoA + Acetyl-CoA <=> 3-Oxo-OPC6-CoA + CoA  (cytosol)
   Genes: mnv:MNVI_10280 or mjd:JDM601_2546 or mia:OCU_11800 or mpa:MAP_2897c or mxe:MYXE_07010 or mxe:MYXE_10810

5. rxn07686 (rxn07686_c), EC 1.3.3.6
   FAD + OPC4-CoA <=> trans-2-Enoyl-OPC4-CoA + FADH2  (cytosol)
   Genes: cdo:CDOO_09020 or mnv:MNVI_00420

6. rxn07678 (rxn07678_c), EC 1.3.3.6
   OPC8-CoA + FAD <=> trans-2-Enoyl-OPC8-CoA + FADH2  (cytosol)
   Genes: cdo:CDOO_09020 or mnv:MNVI_00420

7. rxn07682 (rxn07682_c), EC 1.3.3.6
   FAD + OPC6-CoA <=> trans-2-Enoyl-OPC6-CoA + FADH2  (cytosol)
   Genes: cdo:CDOO_09020 or mnv:MNVI_00420

Genes: syg:sync_1445, mnv:MNVI_10280, mjd:JDM601_2546, mia:OCU_11800, mpa:MAP_2897c, mxe:MYXE_07010, mxe:MYXE_10810, cdo:CDOO_09020, mnv:MNVI_00420